One subsystem of bigg_iAF692-sbml3 (dengxiao01/model_contorl), a genome-scale metabolic model of Methanosarcina barkeri str. Fusaro: 9 reactions and 12 genes.
The model file names no subsystems; reactions are grouped by the subsystem or pathway that their identifiers have in BiGG, VMH, KEGG or MetaCyc, so a group may be only a fragment of its pathway.

reaction | equation | compartment | EC | gene rule | PMID
mnxr145292c3 | ATP + L-isoleucine + a tRNAIle -> diphosphate + AMP + L-Isoleucyl-tRNA(Ile) | cytoplasm | 6.1.1.5 | Mbar_A1414 or Mbar_A0352 or ileS;Mbar_A3613 | -
mnxr145482c3 | L-lysine + ATP + a tRNALys -> diphosphate + AMP + L-Lysine-tRNA (Lys) | cytoplasm | 6.1.1.6 | lysS;Mbar_A1667 or lysS;Mbar_A1507 | -
mnxr145597c3 | ATP + L-methionine + elongator tRNAMet -> diphosphate + AMP + L-Methionyl-tRNA (Met) | cytoplasm | 6.1.1.10 | metG;Mbar_A0543 | -
mnxr153587c3 | (6S)-10-formyltetrahydrofolate + L-Methionyl-tRNA (Met) -> (6S)-5,6,7,8-tetrahydrofolate + N-Formylmethionyl-tRNA | cytoplasm | 2.1.2.9 | Mbar_A0915 | -
mnxr146134c3 | L-proline + ATP + a tRNAPro -> diphosphate + AMP + L-Prolyl-tRNA(Pro) | cytoplasm | 6.1.1.15 | proS;Mbar_A0179 | -
mnxr146545c3 | L-threonine + ATP + a tRNAThr -> diphosphate + AMP + L-Threonyl-tRNA(Thr) | cytoplasm | 6.1.1.3 | thrS;Mbar_A2945 | -
mnxr146615c3 | ATP + L-tyrosine + a tRNATyr -> diphosphate + AMP + L-Tyrosyl-tRNA(Tyr) | cytoplasm | 6.1.1.1 | tyrS;Mbar_A1745 | -
mnxr153017c3 | ATP + L-arginine + a tRNAArg -> diphosphate + AMP + L-Arginyl-tRNA(Arg) | cytoplasm | 6.1.1.19 | argS;Mbar_A1008 | -
mnxr153039c3 | L-aspartate + ATP + tRNAasp -> diphosphate + AMP + L-Aspartyl-tRNA(Asp) | cytoplasm | 6.1.1.12, 6.1.1.23 | aspS;Mbar_A3173 | -

Genes: Mbar_A1414, Mbar_A0352, ileS;Mbar_A3613, lysS;Mbar_A1667, lysS;Mbar_A1507, metG;Mbar_A0543, proS;Mbar_A0179, thrS;Mbar_A2945, tyrS;Mbar_A1745, argS;Mbar_A1008, aspS;Mbar_A3173, Mbar_A0915

Subsystem: tRNA charging